One subsystem of EMBL GEMs Streptomyces albus DSM 41398, a genome-scale metabolic model of Streptomyces albus DSM 41398: 7 reactions and 9 genes.
The model file names no subsystems; reactions are grouped by the subsystem or pathway that their identifiers have in BiGG, VMH, KEGG or MetaCyc, so a group may be only a fragment of its pathway.

1. BMNMSHS
   Mycothiol (reduced) + Bimane => 2 H+ + Bimane conjugated mycothiol (mtb)  (cytosol)

2. Cys-1D-myo-inositol 2-deoxy-D-glucopyranoside synthase
   ATP + L-Cysteine + 1D-myo-inositol 2-deoxy-D-glucopyranoside => AMP + 2 H+ + Diphosphate + Cys-1D-myo-inositol 2-deoxy-D-glucopyranoside  (cytosol)
   Genes: WP_040254934.1

3. Formyl coa hydrolase, EC 3.1.2.10
   Formyl-CoA + H2O => CoA + Formate + H+  (cytosol)
   Genes: WP_040258514.1

4. MYCTR
   NADP+ + 2 Mycothiol (reduced) <=> H+ + NADPH + Mycothiol (oxidized - dimer)  (cytosol)
   Genes: WP_040255310.1

5. MYCTR2
   Oxidized glutathione + 2 Mycothiol (reduced) <=> 2 Reduced glutathione + Mycothiol (oxidized - dimer)  (cytosol)
   Genes: WP_040255310.1

6. Peroxidase (multiple substrates), EC 1.11.1.7
   Hydrogen peroxide + Methanol => Formaldehyde + 2 H2O  (cytosol)
   Genes: WP_040250706.1

7. Aldehyde dehydrogenase  formaldehyde  NAD, EC 1.2.1.46
   Formaldehyde + H2O + NAD+ => Formate + 2 H+ + NADH  (cytosol)
   Genes: WP_040250031.1 or WP_040250612.1 or WP_040253050.1 or WP_040253089.1 or WP_040255727.1

Genes: WP_040250031.1, WP_040250612.1, WP_040253050.1, WP_040253089.1, WP_040255727.1, WP_040254934.1, WP_040258514.1, WP_040255310.1, WP_040250706.1

Subsystem: Redox Metabolism